Methylobacterium_SEED_model (roschlec/phdproject): Reactions with no subsystem (part 1 of 3)
Organism: Methylobacterium radiotolerans
401 reactions and 347 genes.

reaction | equation | compartment | EC | gene rule | PMID
N-Acyl-L-aspartate amidohydrolase | H2O + N-Acyl-L-aspartate <-> L-Aspartate + Carboxylic acid | cytosol_0 | 3.5.1.15 | fig|6666666.295457.peg.1609 | -
aminopeptidase | H2O + gly-asp-L <-> Glycine + L-Aspartate | cytosol_0 | 3.4.13.18 | (fig|6666666.295457.peg.578 or fig|6666666.295457.peg.3133) or fig|6666666.295457.peg.549 or fig|6666666.295457.peg.2329 or fig|6666666.295457.peg.3181 or fig|6666666.295457.peg.3519 or fig|6666666.295457.peg.3181 | -
Gly-Phe aminopeptidase | H2O + Gly-Phe <-> Glycine + L-Phenylalanine | cytosol_0 | 3.4.11.2 | (fig|6666666.295457.peg.578 or fig|6666666.295457.peg.3133) or fig|6666666.295457.peg.549 or fig|6666666.295457.peg.2329 or fig|6666666.295457.peg.3181 or fig|6666666.295457.peg.3519 or fig|6666666.295457.peg.3181 | -
aminopeptidase | H2O + L-alanylglycine <-> Glycine + L-Alanine | cytosol_0 | 3.4.13.18 | (fig|6666666.295457.peg.3133 or fig|6666666.295457.peg.578) or fig|6666666.295457.peg.549 or fig|6666666.295457.peg.2329 or fig|6666666.295457.peg.3181 or fig|6666666.295457.peg.3519 or fig|6666666.295457.peg.3181 | -
Gly-Try aminopeptidase | H2O + Gly-Tyr <-> Glycine + L-Tyrosine | cytosol_0 | 3.4.11.2 | (fig|6666666.295457.peg.578 or fig|6666666.295457.peg.3133) or fig|6666666.295457.peg.549 or fig|6666666.295457.peg.2329 or fig|6666666.295457.peg.3181 or fig|6666666.295457.peg.3519 or fig|6666666.295457.peg.3181 | -
aminopeptidase | H2O + Gly-Gln <-> Glycine + L-Glutamine | cytosol_0 | 3.4.13.18 | (fig|6666666.295457.peg.3133 or fig|6666666.295457.peg.578) or fig|6666666.295457.peg.549 or fig|6666666.295457.peg.2329 or fig|6666666.295457.peg.3181 or fig|6666666.295457.peg.3519 or fig|6666666.295457.peg.3181 | -
Gly-Cys aminopeptidase | H2O + Gly-Cys <-> Glycine + L-Cysteine | cytosol_0 | 3.4.11.2 | (fig|6666666.295457.peg.578 or fig|6666666.295457.peg.3133) or fig|6666666.295457.peg.549 or fig|6666666.295457.peg.2329 or fig|6666666.295457.peg.3181 or fig|6666666.295457.peg.3519 or fig|6666666.295457.peg.3181 | -
methionyl aminopeptidase | H2O + gly-glu-L <-> L-Glutamate + Glycine | cytosol_0 | - | (fig|6666666.295457.peg.578 or fig|6666666.295457.peg.3133) or fig|6666666.295457.peg.549 or fig|6666666.295457.peg.2329 or fig|6666666.295457.peg.3181 or fig|6666666.295457.peg.3519 or fig|6666666.295457.peg.3181 | -
10-Formyltetrahydrofolate:L-glutamate ligase (ADP-forming) | ATP + L-Glutamate + 10-Formyltetrahydrofolate -> ADP + Phosphate + H+ + 10-Formyl-THF-L-glutamate | cytosol_0 | 6.3.2.12, 6.3.2.17 | fig|6666666.295457.peg.3319 and fig|6666666.295457.peg.3319 | -
methionyl aminopeptidase | H2O + ala-L-glu-L <-> L-Glutamate + L-Alanine | cytosol_0 | - | (fig|6666666.295457.peg.578 or fig|6666666.295457.peg.3133) or fig|6666666.295457.peg.549 or fig|6666666.295457.peg.2329 or fig|6666666.295457.peg.3181 or fig|6666666.295457.peg.3519 or fig|6666666.295457.peg.3181 | -
4-Hydroxy-L-glutamate:2-oxoglutarate aminotransferase | 2-Oxoglutarate + 4-Hydroxy-L-glutamate <-> L-Glutamate + 4-Hydroxy-2-oxoglutarate | cytosol_0 | 2.6.1.23 | fig|6666666.295457.peg.3411 or fig|6666666.295457.peg.653 or fig|6666666.295457.peg.4235 or fig|6666666.295457.peg.4968 or fig|6666666.295457.peg.1895 or fig|6666666.295457.peg.4656 or fig|6666666.295457.peg.244 or fig|6666666.295457.peg.3227 or fig|6666666.295457.peg.1759 or fig|6666666.295457.peg.4824 | -
gamma glutamyltranspeptidase family protein | L-Glutamate + H+ + L-3-Cyanoalanine -> H2O + CO2 + gamma-Glutamyl-3-aminopropiononitrile | cytosol_0 | 2.3.2.2 | fig|6666666.295457.peg.119 or fig|6666666.295457.peg.860 or fig|6666666.295457.peg.4973 | -
ATP:L-glutamate 1-phosphotransferase | ATP + L-Glutamate + H+ <-> ADP + L-Glutamyl 1-phosphate | cytosol_0 | 2.7.2.13 | fig|6666666.295457.peg.158 | -
GramNegativeBiomass auto biomass | Protein biosynthesis + 0.00309647 5-Methyltetrahydrofolate + 0.00309647 Calomide + 0.0160207 TTP + 0.00309647 Heme + 0.010648 Phosphatidylglycerol dioctadecanoyl + 0.00309647 Spermidine + 0.00309647 Putrescine + 0.010648 Anteisoheptadecanoylcardiolipin (B. subtilis) + 0.00309647 Ubiquinone-8 + 0.285438 L-Lysine + 0.010648 Diisoheptadecanoylphosphatidylglycerol + 0.179456 L-Serine + 0.0761465 L-Cysteine + 35.5403 H2O + 0.184355 L-Proline + 0.00309647 ACP + 0.00309647 Mn2+ + 0.00309647 Zn2+ + 0.00309647 NADP + 0.00309647 Riboflavin + 0.154519 L-Phenylalanine + 0.127801 L-Methionine + 0.0250106 Peptidoglycan polymer (n subunits) + 0.50987 Glycine + 0.200831 L-Asparagine + 0.00309647 Menaquinone 8 + 0.00309647 CoA + 40.1102 ATP + 0.0160207 dCTP + 0.00309647 Fe2+ + 0.010648 Dianteisoheptadecanoylphosphatidylethanolamine + 0.00309647 2-Demethylmenaquinone 8 + 0.0160207 dGTP + 0.211073 L-Threonine + 0.00309647 Cu2+ + 0.00309647 TPP + 0.010648 Diisoheptadecanoylphosphatidylethanolamine + 0.010648 phosphatidylethanolamine dioctadecanoyl + 0.00309647 FAD + 0.010648 Dianteisoheptadecanoylphosphatidylglycerol + 0.427934 L-Alanine + 0.0792636 L-Histidine + 0.219088 L-Glutamate + 0.00309647 K+ + 0.0160207 dATP + 0.246697 L-Arginine + 0.375389 L-Leucine + 0.200831 L-Aspartate + 0.0250106 core oligosaccharide lipid A + 0.0841036 CTP + 0.00309647 Siroheme + 0.0908319 UTP + 0.010648 Stearoylcardiolipin (B. subtilis) + 0.00309647 Pyridoxal phosphate + 0.00309647 Tetrahydrofolate + 0.00309647 Mg + DNA replication + RNA transcription + 0.0472019 L-Tryptophan + 0.00309647 Sulfate + 0.00309647 NAD + 0.219088 L-Glutamine + 0.00309647 GSH + 0.135407 GTP + 0.241799 L-Isoleucine + 0.00309647 Ca2+ + 0.00309647 fe3 + 0.00309647 10-Formyltetrahydrofolate + 0.00309647 S-Adenosyl-L-methionine + 0.0250106 Bactoprenyl diphosphate + 0.00309647 Cl- + 0.00309647 Co2+ + 0.010648 Isoheptadecanoylcardiolipin (B. subtilis) + 0.120677 L-Tyrosine + 0.352233 L-Valine -> 0.00309647 Cobinamide + 0.00309647 Dimethylbenzimidazole + 39.9969 Phosphate + 0.0250106 Peptidoglycan polymer (n-1 subunits) + 40 ADP + Biomass + 40 H+ + 0.484601 PPi + 0.00309647 apo-ACP | cytosol_0 | - | - | -
Peptidoglycan subunit synthesis | Undecaprenyl-diphospho-N-acetylmuramoyl--N-acetylglucosamine-L-ala-D-glu-meso-2-6-diaminopimeloyl-D-ala-D-ala + Peptidoglycan polymer (n-1 subunits) <-> Bactoprenyl diphosphate + Peptidoglycan polymer (n subunits) | cytosol_0 | - | fig|6666666.295457.peg.3119 or fig|6666666.295457.peg.902 or fig|6666666.295457.peg.869 or fig|6666666.295457.peg.3548 or fig|6666666.295457.peg.314 or fig|6666666.295457.peg.4273 | -
methionyl aminopeptidase | H2O + ala-L-Thr-L <-> L-Alanine + L-Threonine | cytosol_0 | - | (fig|6666666.295457.peg.578 or fig|6666666.295457.peg.3133) or fig|6666666.295457.peg.549 or fig|6666666.295457.peg.2329 or fig|6666666.295457.peg.3181 or fig|6666666.295457.peg.3519 or fig|6666666.295457.peg.3181 | -
aminopeptidase | H2O + Ala-Gln <-> L-Alanine + L-Glutamine | cytosol_0 | 3.4.13.18 | (fig|6666666.295457.peg.578 or fig|6666666.295457.peg.3133) or fig|6666666.295457.peg.549 or fig|6666666.295457.peg.2329 or fig|6666666.295457.peg.3181 or fig|6666666.295457.peg.3519 or fig|6666666.295457.peg.3181 | -
aminopeptidase | H2O + ala-L-asp-L <-> L-Alanine + L-Aspartate | cytosol_0 | 3.4.13.18 | (fig|6666666.295457.peg.578 or fig|6666666.295457.peg.3133) or fig|6666666.295457.peg.549 or fig|6666666.295457.peg.2329 or fig|6666666.295457.peg.3181 or fig|6666666.295457.peg.3519 or fig|6666666.295457.peg.3181 | -
aminopeptidase | H2O + Ala-His <-> L-Alanine + L-Histidine | cytosol_0 | 3.4.13.18 | (fig|6666666.295457.peg.3133 or fig|6666666.295457.peg.578) or fig|6666666.295457.peg.549 or fig|6666666.295457.peg.2329 or fig|6666666.295457.peg.3181 or fig|6666666.295457.peg.3519 or fig|6666666.295457.peg.3181 | -
methionyl aminopeptidase | H2O + H+ + met-L-ala-L <-> L-Alanine + L-Methionine | cytosol_0 | - | (fig|6666666.295457.peg.578 or fig|6666666.295457.peg.3133) or fig|6666666.295457.peg.549 or fig|6666666.295457.peg.2329 or fig|6666666.295457.peg.3181 or fig|6666666.295457.peg.3519 or fig|6666666.295457.peg.3181 | -
aminopeptidase | H2O + Gly-Met <-> Glycine + L-Methionine | cytosol_0 | 3.4.13.18 | (fig|6666666.295457.peg.3133 or fig|6666666.295457.peg.578) or fig|6666666.295457.peg.549 or fig|6666666.295457.peg.2329 or fig|6666666.295457.peg.3181 or fig|6666666.295457.peg.3519 or fig|6666666.295457.peg.3181 | -
Gly-Leu aminopeptidase | H2O + Gly-Leu <-> Glycine + L-Leucine | cytosol_0 | 3.4.11.2 | (fig|6666666.295457.peg.578 or fig|6666666.295457.peg.3133) or fig|6666666.295457.peg.549 or fig|6666666.295457.peg.2329 or fig|6666666.295457.peg.3181 or fig|6666666.295457.peg.3519 or fig|6666666.295457.peg.3181 | -
Glycodeoxycholate amidohydrolase | H2O + Glycodeoxycholate <-> Glycine + Deoxycholate | cytosol_0 | 3.5.1.24 | fig|6666666.295457.peg.4272 | -
methionyl aminopeptidase | H2O + gly-asn-L <-> Glycine + L-Asparagine | cytosol_0 | - | (fig|6666666.295457.peg.3133 or fig|6666666.295457.peg.578) or fig|6666666.295457.peg.549 or fig|6666666.295457.peg.2329 or fig|6666666.295457.peg.3181 or fig|6666666.295457.peg.3519 or fig|6666666.295457.peg.3181 | -
Taurodeoxycholate amidohydrolase | H2O + Taurodeoxycholate <-> Taurine + Deoxycholate | cytosol_0 | 3.5.1.24 | fig|6666666.295457.peg.4272 | -
FMN-dependent monooxygenase (taurine) | O2 + Taurine + FMNH2 -> H2O + FMN + H+ + Sulfite + Aminoacetaldehyde | cytosol_0 | 1.14.14.5 | fig|6666666.295457.peg.4739 or fig|6666666.295457.peg.1312 | -
aldehyde dehydrogenase (aminoacetaldehyde, NAD) | H2O + NAD + Aminoacetaldehyde -> NADH + Glycine + 2 H+ | cytosol_0 | - | fig|6666666.295457.peg.174 or fig|6666666.295457.peg.4658 or fig|6666666.295457.peg.149 or fig|6666666.295457.peg.4725 or fig|6666666.295457.peg.3189 | -
N(alpha)-Benzyloxycarbonyl-L-leucine urethanehydrolase | H2O + H+ + N(alpha)-Benzyloxycarbonyl-L-leucine <-> CO2 + L-Leucine + Phenylcarbinol | cytosol_0 | 3.5.1.64 | fig|6666666.295457.peg.42 | -
Acetyl-CoA:L-histidine N-acetyltransferase | Acetyl-CoA + L-Histidine <-> CoA + H+ + N-Acetyl-L-histidine | cytosol_0 | 2.3.1.33 | fig|6666666.295457.peg.1802 or fig|6666666.295457.peg.3444 | -
L-Histidinol:NAD+ oxidoreductase | H2O + 2 NAD + L-Histidinol <-> 2 NADH + 3 H+ + L-Histidine | cytosol_0 | 1.1.1.23 | fig|6666666.295457.peg.3449 | -
thiazole phosphate synthesis | ATP + L-Tyrosine + L-Cysteine + 1-deoxy-D-xylulose5-phosphate -> H2O + CO2 + PPi + AMP + L-Alanine + 2 H+ + 4-Methyl-5--2-phosphoethyl-thiazole + 4-Hydroxy-benzylalcohol | cytosol_0 | - | unknown genes and (fig|6666666.295457.peg.1393 or fig|6666666.295457.peg.5233 or fig|6666666.295457.peg.684) and unknown gene and fig|6666666.295457.peg.570 and unknown gene | -
O-Succinyl-L-homoserine succinate-lyase (adding cysteine) | Succinate + H+ + Cystathionine <-> L-Cysteine + O-Succinyl-L-homoserine | cytosol_0 | 2.5.1.48 | fig|6666666.295457.peg.4321 | -
Steryl-ester acylhydrolase | H2O + Steryl ester <-> Carboxylic acid + H+ + Sterol | cytosol_0 | 3.1.1.13 | fig|6666666.295457.peg.589 or fig|6666666.295457.peg.2082 or fig|6666666.295457.peg.5295 or fig|6666666.295457.peg.5320 or fig|6666666.295457.peg.4394 | -
rxn07056 | H2O + Amide <-> NH3 + Carboxylic acid | cytosol_0 | 3.5.1.1, 3.5.1.12, 3.5.1.19 | (fig|6666666.295457.peg.2275 or fig|6666666.295457.peg.2396 or fig|6666666.295457.peg.1068 or fig|6666666.295457.peg.1514) or fig|6666666.295457.peg.2285 or fig|6666666.295457.peg.2699 | -
2-Methylpropanoyl-CoA CoA-carbonylmutase | Isobutyryl-CoA <-> Butyryl-CoA | cytosol_0 | 5.4.99.13 | fig|6666666.295457.peg.5306 | -
FACOAL160(ISO) | ATP + CoA + fa6 -> PPi + AMP + fa6coa | cytosol_0 | 6.2.1.3 | fig|6666666.295457.peg.1446 or fig|6666666.295457.peg.1789 or fig|6666666.295457.peg.4630 or fig|6666666.295457.peg.551 or fig|6666666.295457.peg.2952 | -
14-methyl-pentadecanoyl-ACP:[acyl-carrier-protein] transferase | CoA + 2 H+ + 14-methyl-pentadecanoyl-ACP <-> fa6coa + ACP | cytosol_0 | 2.3.1.0 | fig|6666666.295457.peg.1862 or fig|6666666.295457.peg.172 | -
Acyl carrier protein acetyltransferase | CoA + Myristoyl-ACP <-> Myristoyl-CoA + ACP | cytosol_0 | - | fig|6666666.295457.peg.172 or fig|6666666.295457.peg.1862 | -
stearyl-ACP:[acyl-carrier-protein] transferase | CoA + H+ + Octodecanoyl-ACP <-> strcoa + ACP | cytosol_0 | 2.3.1.3 | fig|6666666.295457.peg.172 or fig|6666666.295457.peg.1862 | -
13-methyl-tetra-decanoyl-ACP:[acyl-carrier-protein] transferase | CoA + 2 H+ + 13-methyl-tetra-decanoyl-ACP <-> fa3coa + ACP | cytosol_0 | 2.3.1.0 | fig|6666666.295457.peg.172 or fig|6666666.295457.peg.1862 | -
2-methylbutanoyl-CoA:[acyl-carrier-protein] transferase | 2-Methylbutyryl-CoA + ACP <-> CoA + H+ + 2-methylbutyryl-ACP | cytosol_0 | 2.3.1.0 | fig|6666666.295457.peg.172 or fig|6666666.295457.peg.1862 | -
4-methyl-3-oxo-hexanoyl-ACP:malonyl-[acyl-carrier-protein] C-acyltransferase (decarboxylating) | Malonyl-acyl-carrierprotein- + 2-methylbutyryl-ACP -> CO2 + ACP + 4-methyl-3-oxo-hexanoyl-ACP | cytosol_0 | 2.3.1.0 | (fig|6666666.295457.peg.3013 or fig|6666666.295457.peg.1865) and (fig|6666666.295457.peg.3907 or fig|6666666.295457.peg.1178) | -
2-methylpropionyl-CoA:[acyl-carrier-protein] transferase | Isobutyryl-CoA + ACP <-> CoA + H+ + isobutyryl-ACP | cytosol_0 | 2.3.1.0 | fig|6666666.295457.peg.172 or fig|6666666.295457.peg.1862 | -
2-methylpropionyl-ACP:malonyl-[acyl-carrier-protein] C-acyltransferase (decarboxylating) | Malonyl-acyl-carrierprotein- + isobutyryl-ACP -> CO2 + ACP + 4-methyl-3-oxo-pentanoyl-ACP | cytosol_0 | 2.3.1.0 | (fig|6666666.295457.peg.1865 or fig|6666666.295457.peg.3013) and (fig|6666666.295457.peg.1178 or fig|6666666.295457.peg.3907) | -
14-methyl-hexa-decanoyl-ACP:[acyl-carrier-protein] transferase | CoA + 2 H+ + 14-methyl-hexa-decanoyl-ACP <-> fa12coa + ACP | cytosol_0 | 2.3.1.0 | fig|6666666.295457.peg.1862 or fig|6666666.295457.peg.172 | -
anteisoheptadecanoyl-1-acylglycerol-3-phosphate O-acyltransferase | 1-anteisoheptadecanoyl-sn-glycerol 3-phosphate + fa12coa -> H+ + 1,2-dianteisoheptadecanoyl-sn-glycerol 3-phosphate + CoA | cytosol_0 | 2.3.1.51 | unknown gene | -
anteisoheptadecanoyl-Diacylglycerol kinase | ATP + 1,2-Dianteisoheptadecanoyl-sn-glycerol <-> ADP + 1,2-dianteisoheptadecanoyl-sn-glycerol 3-phosphate | cytosol_0 | 2.7.1.107 | fig|6666666.295457.peg.620 | -
anteisoheptadecanoyl-phosphatidate cytidylyltransferase | CTP + 1,2-dianteisoheptadecanoyl-sn-glycerol 3-phosphate <-> PPi + H+ + CDP-1,2-dianteisoheptadecanoylglycerol | cytosol_0 | 2.7.7.41 | fig|6666666.295457.peg.3383 | -
anteisoheptadecanoyl-CDPdiacylglycerol-serine O-phosphatidyltransferase | L-Serine + CDP-1,2-dianteisoheptadecanoylglycerol -> CMP + 2 H+ + Dianteisoheptadecanoylphosphatidylserine | cytosol_0 | 2.7.8.8 | fig|6666666.295457.peg.1017 | -
anteisoheptadecanoyl-phosphatidylserine decarboxylase | 2 H+ + Dianteisoheptadecanoylphosphatidylserine <-> CO2 + Dianteisoheptadecanoylphosphatidylethanolamine | cytosol_0 | 4.1.1.65 | fig|6666666.295457.peg.342 or fig|6666666.295457.peg.1016 | -
anteisoheptadecanoyl-CDPdiacylglycerol:sn-glycerol-3-phosphate 3-phosphatidyltransferase | Glycerol-3-phosphate + CDP-1,2-dianteisoheptadecanoylglycerol <-> CMP + Dianteisoheptadecanoylphosphatidylglycerophosphate | cytosol_0 | 2.7.8.5 | fig|6666666.295457.peg.5284 | -
anteisoheptadecanoyl-Phosphatidylglycerophosphate phosphohydrolase | H2O + Dianteisoheptadecanoylphosphatidylglycerophosphate -> Phosphate + Dianteisoheptadecanoylphosphatidylglycerol + H+ | cytosol_0 | 3.1.3.27 | unknown gene | -
anteisoheptadecanoyl-cardiolipin synthase | 2 Dianteisoheptadecanoylphosphatidylglycerol -> Anteisoheptadecanoylcardiolipin (B. subtilis) + Glycerol | cytosol_0 | - | unknown gene | -
Glycerophosphodiester phosphodiesterase (Glycerophosphoglycerol) | H2O + Glycerophosphoglycerol <-> H+ + Glycerol-3-phosphate + Glycerol | cytosol_0 | 3.1.4.46 | fig|6666666.295457.peg.2282 or fig|6666666.295457.peg.5018 | -
isopentadecanoyl-CDPdiacylglycerol:sn-glycerol-3-phosphate 3-phosphatidyltransferase | Glycerol-3-phosphate + CDP-1,2-diisopentadecanoylglycerol <-> CMP + Diisopentadecanoylphosphatidylglycerophosphate | cytosol_0 | 2.7.8.5 | fig|6666666.295457.peg.5284 | -
Lysophospholipase L2 (2-acylglycerophosphotidate, n-C12:0) | H2O + 2-dodecanoyl-sn-glycerol 3-phosphate <-> 2 H+ + Glycerol-3-phosphate + ddca | cytosol_0 | 3.1.1.5 | fig|6666666.295457.peg.1099 | -
Lysophospholipase L1 (2-acylglycerophosphotidate, n-C12:0) (periplasm) | H2O + 1-dodecanoyl-sn-glycerol 3-phosphate <-> H+ + Glycerol-3-phosphate + ddca | cytosol_0 | 3.1.1.5 | fig|6666666.295457.peg.1099 | -
Lysophospholipase L2 (2-acylglycerophosphotidate, n-C18:1) | H2O + 2-octadec-11-enoyl-sn-glycerol 3-phosphate <-> 2 H+ + Glycerol-3-phosphate + octadecenoate | cytosol_0 | 3.1.1.5 | fig|6666666.295457.peg.1099 | -
Lysophospholipase L1 (2-acylglycerophosphotidate, n-C18:1) (periplasm) | H2O + 1-octadec-11-enoyl-sn-glycerol 3-phosphate <-> 2 H+ + Glycerol-3-phosphate + octadecenoate | cytosol_0 | 3.1.1.5 | fig|6666666.295457.peg.1099 | -
anteisopentadecanoyl-CDPdiacylglycerol:sn-glycerol-3-phosphate 3-phosphatidyltransferase | Glycerol-3-phosphate + CDP-1,2-dianteisopentadecanoylglycerol <-> CMP + Dianteisopentadecanoylphosphatidylglycerophosphate | cytosol_0 | 2.7.8.5 | fig|6666666.295457.peg.5284 | -
Lysophospholipase L1 (2-acylglycerophosphotidate, n-C16:0) (periplasm) | H2O + 1-hexadecanoyl-sn-glycerol 3-phosphate <-> 2 H+ + Glycerol-3-phosphate + Palmitate | cytosol_0 | 3.1.1.5 | fig|6666666.295457.peg.1099 | -
Phosphatidylglycerol synthase (n-C16:0) | Glycerol-3-phosphate + CDP-1,2-dihexadecanoylglycerol <-> CMP + Phosphatidylglycerophosphate dihexadecanoyl | cytosol_0 | 2.7.8.5 | fig|6666666.295457.peg.5284 | -
Phosphatidylglycerol synthase (n-C18:1) | Glycerol-3-phosphate + CDP-1,2-dioctadec-11-enoylglycerol <-> CMP + Phosphatidylglycerophosphate dioctadec-11-enoyl | cytosol_0 | 2.7.8.5 | fig|6666666.295457.peg.5284 | -
Lysophospholipase L2 (2-acylglycerophosphotidate, n-C18:0) | H2O + 2-octadecanoyl-sn-glycerol 3-phosphate <-> 2 H+ + Glycerol-3-phosphate + ocdca | cytosol_0 | 3.1.1.5 | fig|6666666.295457.peg.1099 | -
Lysophospholipase L1 (2-acylglycerophosphotidate, n-C18:0) (periplasm) | H2O + 1-octadecanoyl-sn-glycerol 3-phosphate <-> H+ + Glycerol-3-phosphate + ocdca | cytosol_0 | 3.1.1.5 | fig|6666666.295457.peg.1099 | -
isohexadecanoyl-CDPdiacylglycerol:sn-glycerol-3-phosphate 3-phosphatidyltransferase | Glycerol-3-phosphate + CDP-1,2-diisohexadecanoylglycerol <-> CMP + Diisohexadecanoylphosphatidylglycerophosphate | cytosol_0 | 2.7.8.5 | fig|6666666.295457.peg.5284 | -
Lysophospholipase L2 (2-acylglycerophosphotidate, n-C16:1) | H2O + 2-hexadec-9-enoyl-sn-glycerol 3-phosphate <-> 2 H+ + Glycerol-3-phosphate + hexadecenoate | cytosol_0 | 3.1.1.5 | fig|6666666.295457.peg.1099 | -
glycerol-3-phosphate dehydrogenase (menaquinone-8) | Glycerol-3-phosphate + Menaquinone 8 -> Glycerone-phosphate + Menaquinol 8 | cytosol_0 | 1.1.99.5 | fig|6666666.295457.peg.3206 or fig|6666666.295457.peg.2140 | -
Glycerone phosphate phosphohydrolase (alkaline optimum) | H2O + Glycerone-phosphate -> Phosphate + Glycerone | cytosol_0 | 3.1.3.1, 3.1.3.2 | fig|6666666.295457.peg.2517 | -
fumarate reductase | Fumarate + Menaquinol 8 <-> Succinate + Menaquinone 8 | cytosol_0 | 1.3.99.1 | fig|6666666.295457.peg.452 or (fig|6666666.295457.peg.450 and unknown genes and fig|6666666.295457.peg.451) or (fig|6666666.295457.peg.453 and fig|6666666.295457.peg.452) | -
fumarate reductase | Fumarate + 2-Demethylmenaquinol 8 <-> Succinate + 2-Demethylmenaquinone 8 | cytosol_0 | 1.3.99.1 | fig|6666666.295457.peg.452 or (fig|6666666.295457.peg.451 and unknown genes and fig|6666666.295457.peg.450) or (fig|6666666.295457.peg.452 and fig|6666666.295457.peg.453) | -
quinone reductase | NADH + H+ + 2-Demethylmenaquinone 8 -> NAD + 2-Demethylmenaquinol 8 | cytosol_0 | 1.6.5.2, 1.6.5.3 | fig|6666666.295457.peg.702 or fig|6666666.295457.peg.3616 or fig|6666666.295457.peg.3275 | -
Glycolate oxidase | Glycolate + 2-Demethylmenaquinone 8 -> Glyoxalate + 2-Demethylmenaquinol 8 | cytosol_0 | - | fig|6666666.295457.peg.4239 and fig|6666666.295457.peg.4562 and fig|6666666.295457.peg.4563 | -
aldehyde dehydrogenase (glyoxylate, NAD) | H2O + NAD + Glyoxalate <-> NADH + 2 H+ + Oxalate | cytosol_0 | - | fig|6666666.295457.peg.174 or fig|6666666.295457.peg.4658 or fig|6666666.295457.peg.149 or fig|6666666.295457.peg.4725 or fig|6666666.295457.peg.3189 | -
Glycolate oxidase | Glycolate + Ubiquinone-8 <-> Glyoxalate + Ubiquinol-8 | cytosol_0 | - | fig|6666666.295457.peg.4562 and fig|6666666.295457.peg.4239 and fig|6666666.295457.peg.4563 | -
S-adenosylmethione:2-demethylmenaquinone methyltransferase | S-Adenosyl-L-methionine + 2-Demethylmenaquinone 8 -> S-Adenosyl-homocysteine + Menaquinone 8 + H+ | cytosol_0 | - | unknown gene | -
S Adenosyl L methionine 2 3 carboxy 3 aminopropyl L histidine methyltransferase | S-Adenosyl-L-methionine + 2-(3-Carboxy-3-aminopropyl)-L-histidine <-> S-Adenosyl-homocysteine + H+ + 2-[3-Carboxy-3-(methylammonio)propyl]-L-histidine | cytosol_0 | 2.1.1.98 | fig|6666666.295457.peg.1795 | -
S-Adenosyl-L-methionine:calmodulin-L-lysine N6-methyltransferase | S-Adenosyl-L-methionine + Calmodulin L-lysine <-> S-Adenosyl-homocysteine + H+ + Calmodulin N6-methyl-L-lysine | cytosol_0 | 2.1.1.60 | fig|6666666.295457.peg.134 | -
S adenosyl L methionine E prop 1 ene 1 2 3 tricarboxylate 2 O methyltransferase | S-Adenosyl-L-methionine + trans-Aconitate <-> S-Adenosyl-homocysteine + (E)-3-(Methoxycarbonyl)pent-2-enedioate | cytosol_0 | 2.1.1.144 | fig|6666666.295457.peg.5210 | -
S-adenosylmethione:2-demthylmenaquinone methyltransferase (menaquinone 7) | H+ + Menaquinone 7 + S-Adenosyl-homocysteine -> 2dmmq7 + S-Adenosyl-L-methionine | cytosol_0 | - | unknown gene | -
Biotin synthase | S-Adenosyl-L-methionine + S + Dethiobiotin -> L-Methionine + H+ + BIOT + 5'-Deoxyadenosine | cytosol_0 | 2.8.1.6 | fig|6666666.295457.peg.4962 | -
Biotin:apo-[propionyl-CoA:carbon-dioxide ligase (ADP-forming)] | ATP + BIOT + Apo-[propionyl-CoA-carboxylase (ATP-hydrolysing)] <-> PPi + AMP + H+ + Holo-[propionyl-CoA-carboxylase (ATP-hydrolysing)] | cytosol_0 | 6.3.4.10 | fig|6666666.295457.peg.2696 | -
Biotin-amide amidohydrolase | H2O + Biotin amide <-> NH3 + BIOT | cytosol_0 | 3.5.1.12 | fig|6666666.295457.peg.2396 or fig|6666666.295457.peg.1068 or fig|6666666.295457.peg.1514 or fig|6666666.295457.peg.2275 | -
S Adenosyl L methionine tRNA uridine 3 3 amino 3 carboxypropyltransferase | S-Adenosyl-L-methionine + tRNA uridine <-> 2 H+ + 5-Methylthioadenosine + tRNA 3-(3-amino-3-carboxypropyl)-uridine | cytosol_0 | 2.5.1.25 | fig|6666666.295457.peg.2766 | -
1 4 dihydroxy 2 naphthoate octaprenyltransferase | NADH + 2dmmq7 + CO2 + H+ + PPi -> 1-4-Dihydroxy-2-naphthoate + all-trans-Heptaprenyl diphosphate + NAD | cytosol_0 | - | unknown gene | -
rxn12008 | all-trans-Heptaprenyl diphosphate + Isopentenyldiphosphate -> H+ + PPi + Farnesylfarnesylgeraniol | cytosol_0 | 2.5.1.- | unknown gene | -
NADH dehydrogenase (menaquinone-8 & 0 protons) | NADH + H+ + Menaquinone 8 -> NAD + Menaquinol 8 | cytosol_0 | 1.6.5.3 | fig|6666666.295457.peg.702 or fig|6666666.295457.peg.3616 or fig|6666666.295457.peg.3275 | -
Malate dehydrogenase (menaquinone 8 as acceptor) | L-Malate + Menaquinone 8 -> Oxaloacetate + Menaquinol 8 | cytosol_0 | 1.1.99.16 | fig|6666666.295457.peg.349 or fig|6666666.295457.peg.4760 | -
coreBiomass | 1.8225 NADPH + 0.8977 D-Erythrose4-phosphate + 0.5191 Phosphoenolpyruvate + 3.547 NAD + 41.257 H2O + 3.7478 Acetyl-CoA + 41.257 ATP + 2.8328 Pyruvate + 1.496 3-Phosphoglycerate + 1.7867 Oxaloacetate + 0.0709 D-fructose-6-phosphate + 0.8977 ribose-5-phosphate + 0.129 Glyceraldehyde3-phosphate + 1.0789 2-Oxoglutarate + 0.205 D-glucose-6-phosphate -> 3.547 NADH + 1.8225 NADP + 41.257 ADP + 3.7478 CoA + 41.257 Phosphate + 46.6265 H+ + Biomass | cytosol_0 | - | - | -
L-Lactate dehydrogenase (menaquinone) | L-Lactate + Menaquinone 8 -> Pyruvate + Menaquinol 8 | cytosol_0 | 1.1.2.3 | fig|6666666.295457.peg.2502 or fig|6666666.295457.peg.3348 | -
2-Acetolactate pyruvate-lyase (carboxylating) | TPP + ALCTT <-> Pyruvate + 2-Hydroxyethyl-ThPP | cytosol_0 | 2.2.1.6 | fig|6666666.295457.peg.5203 and fig|6666666.295457.peg.5204 | -
(S)-2-Aceto-2-hydroxybutanoate pyruvate-lyase (carboxylating) | 2-Oxobutyrate + 2-Hydroxyethyl-ThPP <-> TPP + 2-Aceto-2-hydroxybutanoate | cytosol_0 | 2.2.1.6 | fig|6666666.295457.peg.5204 and fig|6666666.295457.peg.5203 | -
Glycolate oxidase | Glycolate + Menaquinone 8 -> Glyoxalate + Menaquinol 8 | cytosol_0 | - | fig|6666666.295457.peg.4563 and fig|6666666.295457.peg.4562 and fig|6666666.295457.peg.4239 | -
Phosphatidylglycerol synthase (n-C18:0) | Glycerol-3-phosphate + CDP-1,2-dioctadecanoylglycerol <-> CMP + Phosphatidylglycerophosphate dioctadecanoyl | cytosol_0 | 2.7.8.5 | fig|6666666.295457.peg.5284 | -
Lysophospholipase L2 (2-acylglycerophosphotidate, n-C16:0) | H2O + 2-hexadecanoyl-sn-glycerol 3-phosphate <-> 2 H+ + Glycerol-3-phosphate + Palmitate | cytosol_0 | 3.1.1.5 | fig|6666666.295457.peg.1099 | -
Phosphatidylglycerol synthase (n-C14:1) | Glycerol-3-phosphate + CDP-1,2-ditetradec-7-enoylglycerol <-> CMP + Phosphatidylglycerophosphate ditetradec-7-enoyl | cytosol_0 | 2.7.8.5 | fig|6666666.295457.peg.5284 | -
Lysophospholipase L2 (2-acylglycerophosphotidate, n-C14:0) | H2O + 2-tetradecanoyl-sn-glycerol 3-phosphate <-> 2 H+ + Glycerol-3-phosphate + Myristic acid | cytosol_0 | 3.1.1.5 | fig|6666666.295457.peg.1099 | -
Phosphatidylglycerol synthase (n-C14:0) | Glycerol-3-phosphate + CDP-1,2-ditetradecanoylglycerol <-> CMP + Phosphatidylglycerophosphate ditetradecanoyl | cytosol_0 | 2.7.8.5 | fig|6666666.295457.peg.5284 | -
isoheptadecanoyl-CDPdiacylglycerol:sn-glycerol-3-phosphate 3-phosphatidyltransferase | Glycerol-3-phosphate + CDP-1,2-diisoheptadecanoylglycerol <-> CMP + Diisoheptadecanoylphosphatidylglycerophosphate | cytosol_0 | 2.7.8.5 | fig|6666666.295457.peg.5284 | -
isoheptadecanoyl-Phosphatidylglycerophosphate phosphohydrolase | H2O + Diisoheptadecanoylphosphatidylglycerophosphate -> Diisoheptadecanoylphosphatidylglycerol + Phosphate + H+ | cytosol_0 | 3.1.3.27 | unknown gene | -
isoheptadecanoyl-cardiolipin synthase | 2 Diisoheptadecanoylphosphatidylglycerol -> Isoheptadecanoylcardiolipin (B. subtilis) + Glycerol | cytosol_0 | - | unknown gene | -
Lysophospholipase L1 (2-acylglycerophosphotidate, n-C16:1) (periplasm) | H2O + 1-hexadec-9-enoyl-sn-glycerol 3-phosphate <-> 2 H+ + Glycerol-3-phosphate + hexadecenoate | cytosol_0 | 3.1.1.5 | fig|6666666.295457.peg.1099 | -
isotetradecanoyl-CDPdiacylglycerol:sn-glycerol-3-phosphate 3-phosphatidyltransferase | Glycerol-3-phosphate + CDP-1,2-diisotetradecanoylglycerol <-> CMP + Diisotetradecanoylphosphatidylglycerophosphate | cytosol_0 | 2.7.8.5 | fig|6666666.295457.peg.5284 | -
Lysophospholipase L1 (2-acylglycerophosphotidate, n-C14:0) (periplasm) | H2O + 1-tetradecanoyl-sn-glycerol 3-phosphate <-> H+ + Glycerol-3-phosphate + Myristic acid | cytosol_0 | 3.1.1.5 | fig|6666666.295457.peg.1099 | -
Phosphatidylglycerol synthase (n-C12:0) | Glycerol-3-phosphate + CDP-1,2-didodecanoylglycerol <-> CMP + Phosphatidylglycerophosphate didodecanoyl | cytosol_0 | 2.7.8.5 | fig|6666666.295457.peg.5284 | -
Phosphatidylglycerol synthase (n-C16:1) | Glycerol-3-phosphate + CDP-1,2-dihexadec-9-enoylglycerol <-> CMP + Phosphatidylglycerophosphate dihexadec-9-enoyl | cytosol_0 | 2.7.8.5 | fig|6666666.295457.peg.5284 | -
anteisoheptadecanoyl-glycerol-3-phosphate O-acyltransferase | fa12coa + Glycerol-3-phosphate -> 1-anteisoheptadecanoyl-sn-glycerol 3-phosphate + CoA | cytosol_0 | 2.3.1.15 | unknown gene | -
isoheptadecanoyl-glycerol-3-phosphate O-acyltransferase | Glycerol-3-phosphate + fa11coa -> CoA + 1-isoheptadecanoyl-sn-glycerol 3-phosphate | cytosol_0 | 2.3.1.15 | unknown gene | -
isoheptadecanoyl-1-acylglycerol-3-phosphate O-acyltransferase | fa11coa + 1-isoheptadecanoyl-sn-glycerol 3-phosphate -> H+ + CoA + 1,2-diisoheptadecanoyl-sn-glycerol 3-phosphate | cytosol_0 | 2.3.1.51 | unknown gene | -
isoheptadecanoyl-Diacylglycerol kinase | ATP + 1,2-Diisoheptadecanoyl-sn-glycerol <-> ADP + 1,2-diisoheptadecanoyl-sn-glycerol 3-phosphate | cytosol_0 | 2.7.1.107 | fig|6666666.295457.peg.620 | -
isoheptadecanoyl-phosphatidate cytidylyltransferase | CTP + 1,2-diisoheptadecanoyl-sn-glycerol 3-phosphate <-> PPi + H+ + CDP-1,2-diisoheptadecanoylglycerol | cytosol_0 | 2.7.7.41 | fig|6666666.295457.peg.3383 | -
isoheptadecanoyl-CDPdiacylglycerol-serine O-phosphatidyltransferase | L-Serine + CDP-1,2-diisoheptadecanoylglycerol -> CMP + 2 H+ + Diisoheptadecanoylphosphatidylserine | cytosol_0 | 2.7.8.8 | fig|6666666.295457.peg.1017 | -
isoheptadecanoyl-phosphatidylserine decarboxylase | 2 H+ + Diisoheptadecanoylphosphatidylserine <-> CO2 + Diisoheptadecanoylphosphatidylethanolamine | cytosol_0 | 4.1.1.65 | fig|6666666.295457.peg.1016 or fig|6666666.295457.peg.342 | -
Lysophospholipase L2 (2-acylglycerophosphoethanolamine, n-C14:0) | H2O + 2-Acyl-sn-glycero-3-phosphoethanolamine tetradecanoyl <-> H+ + Glycerophosphoethanolamine + Myristic acid | cytosol_0 | 3.1.1.5 | fig|6666666.295457.peg.1099 | -
Lysophospholipase L1 (2-acylglycerophosphoethanolamine, n-C16:1) (periplasm) | H2O + 1-Acyl-sn-glycero-3-phosphoethanolamine hexadec-9-enoyl <-> H+ + Glycerophosphoethanolamine + hexadecenoate | cytosol_0 | 3.1.1.5 | fig|6666666.295457.peg.1099 | -
Lysophospholipase L2 (2-acylglycerophosphoethanolamine, n-C12:0) | H2O + 2-Acyl-sn-glycero-3-phosphoethanolamine dodecanoyl <-> H+ + Glycerophosphoethanolamine + ddca | cytosol_0 | 3.1.1.5 | fig|6666666.295457.peg.1099 | -
Lysophospholipase L1 (2-acylglycerophosphoethanolamine, n-C18:1) (periplasm) | H2O + L-2-Lysophosphatidylethanolamine <-> H+ + Glycerophosphoethanolamine + octadecenoate | cytosol_0 | 3.1.1.5 | fig|6666666.295457.peg.1099 | -
Lysophospholipase L2 (2-acylglycerophosphoethanolamine, n-C16:0) | H2O + 2-Acyl-sn-glycero-3-phosphoethanolamine (n-C16:0) <-> H+ + Palmitate + Glycerophosphoethanolamine | cytosol_0 | 3.1.1.5 | fig|6666666.295457.peg.1099 | -
Lysophospholipase L1 (2-acylglycerophosphoglycerol, n-C16:0) (periplasm) | H2O + 1-Acyl-sn-glycero-3-phosphoglycerol hexadecanoyl <-> H+ + Palmitate + Glycerophosphoglycerol | cytosol_0 | 3.1.1.5 | fig|6666666.295457.peg.1099 | -
Lysophospholipase L2 (2-acylglycerophosphoglycerol, n-C16:0) | H2O + 2-Acyl-sn-glycero-3-phosphoglycerol hexadecanoyl <-> H+ + Palmitate + Glycerophosphoglycerol | cytosol_0 | 3.1.1.5 | fig|6666666.295457.peg.1099 | -
Lysophospholipase L1 (2-acylglycerophosphoethanolamine, n-C16:0) (periplasm) | H2O + 1-Acyl-sn-glycero-3-phosphoethanolamine hexadecanoyl <-> H+ + Palmitate + Glycerophosphoethanolamine | cytosol_0 | 3.1.1.5 | fig|6666666.295457.peg.1099 | -
Lysophospholipase L2 (2-acylglycerophosphoethanolamine, n-C18:1) | H2O + 2-Acyl-sn-glycero-3-phosphoethanolamine octadec-11-enoyl <-> H+ + Glycerophosphoethanolamine + octadecenoate | cytosol_0 | 3.1.1.5 | fig|6666666.295457.peg.1099 | -
Lysophospholipase L2 (2-acylglycerophosphoethanolamine, n-C18:0) | H2O + 2-Acyl-sn-glycero-3-phosphoethanolamine (n-C18:0) <-> H+ + Glycerophosphoethanolamine + ocdca | cytosol_0 | 3.1.1.5 | fig|6666666.295457.peg.1099 | -
Lysophospholipase L1 (2-acylglycerophosphoethanolamine, n-C14:0) (periplasm) | H2O + 1-Acyl-sn-glycero-3-phosphoethanolamine tetradecanoyl <-> H+ + Glycerophosphoethanolamine + Myristic acid | cytosol_0 | 3.1.1.5 | fig|6666666.295457.peg.1099 | -
Lysophospholipase L1 (2-acylglycerophosphoethanolamine, n-C12:0) (periplasm) | H2O + 1-Acyl-sn-glycero-3-phosphoethanolamine dodecanoyl <-> H+ + Glycerophosphoethanolamine + ddca | cytosol_0 | 3.1.1.5 | fig|6666666.295457.peg.1099 | -
Lysophospholipase L1 (2-acylglycerophosphoethanolamine, n-C14:1) (periplasm) | H2O + 1-Acyl-sn-glycero-3-phosphoethanolamine tetradec-7-enoyl <-> H+ + Glycerophosphoethanolamine + tetradecenoate | cytosol_0 | 3.1.1.5 | fig|6666666.295457.peg.1099 | -
Lysophospholipase L2 (2-acylglycerophosphoethanolamine, n-C16:1) | H2O + 2-Acyl-sn-glycero-3-phosphoethanolamine hexadec-9-enoyl <-> H+ + Glycerophosphoethanolamine + hexadecenoate | cytosol_0 | 3.1.1.5 | fig|6666666.295457.peg.1099 | -
Lysophospholipase L1 (2-acylglycerophosphoglycerol, n-C16:1) (periplasm) | H2O + 1-Acyl-sn-glycero-3-phosphoglycerol hexadec-9-enoyl <-> H+ + Glycerophosphoglycerol + hexadecenoate | cytosol_0 | 3.1.1.5 | fig|6666666.295457.peg.1099 | -
Lysophospholipase L2 (2-acylglycerophosphoglycerol, n-C12:0) | H2O + 2-Acyl-sn-glycero-3-phosphoglycerol dodecanoyl <-> H+ + ddca + Glycerophosphoglycerol | cytosol_0 | 3.1.1.5 | fig|6666666.295457.peg.1099 | -
Lysophospholipase L1 (2-acylglycerophosphoglycerol, n-C12:0) (periplasm) | H2O + 1-Acyl-sn-glycero-3-phosphoglycerol dodecanoyl <-> H+ + ddca + Glycerophosphoglycerol | cytosol_0 | 3.1.1.5 | fig|6666666.295457.peg.1099 | -
Lysophospholipase L1 (2-acylglycerophosphoglycerol, n-C18:0) (periplasm) | H2O + 1-Acyl-sn-glycero-3-phosphoglycerol octadecanoyl <-> H+ + ocdca + Glycerophosphoglycerol | cytosol_0 | 3.1.1.5 | fig|6666666.295457.peg.1099 | -
Lysophospholipase L2 (2-acylglycerophosphoglycerol, n-C18:0) | H2O + 2-Acyl-sn-glycero-3-phosphoglycerol octadecanoyl <-> H+ + ocdca + Glycerophosphoglycerol | cytosol_0 | 3.1.1.5 | fig|6666666.295457.peg.1099 | -